Glyoxylate and dicarboxylate metabolism in an organism or community that the file does not name
Subsystem of SRR9220547.asm1 (Gibbons-Lab/2021_microbiome_course_data), a genome-scale metabolic model of an organism or community that the file does not name. It holds 5 reactions and 9 genes.
The model file names no subsystems; reactions are grouped by the subsystem or pathway that their identifiers have in BiGG, VMH, KEGG or MetaCyc, so a group may be only a fragment of its pathway.

- 4 Hydroxy 2 oxoglutarate ⇌ Glyoxylate + Pyruvate in the cytosol. 2-dehydro-3-deoxy-phosphogluconate aldolase (EC 4.1.3.16, 4.1.3.42), encoded by k141_483_15 or (k141_268_26 and k141_268_33). Rhea 18169, 18170; KEGG R00470; MetaNetX MNXR97219.
- Glyoxylate + H2O + NAD+ → 2 H+ + NADH + Oxalate in the cytosol. Glyoxylate oxidase, encoded by k141_1012_24 or k141_1121_7 or k141_779_20. MetaNetX MNXR100304.
- Glyoxylate + H2O + O2 → Hydrogen peroxide + H+ + Oxalate in the cytosol. Glyoxylate dehydrogenase (EC 1.2.3.5), encoded by k141_483_19. Rhea 14837, 14838; KEGG R00466; MetaNetX MNXR100305.
- (R)-3-Hydroxybutyryl-CoA ⇌ Crotonoyl-CoA + H2O in the cytosol. (3R)-3-Hydroxybutanoyl-CoA hydro-lyase (EC 4.2.1.55), encoded by k141_1324_44. MetaNetX MNXR94890.
- 2-Hydroxy-3-oxopropanoate + H+ + NADPH → (R)-Glycerate + NADP+ in the cytosol. Tartronate semialdehyde reductase (NADP), encoded by k141_739_50.

Genes: k141_483_15, k141_268_26, k141_268_33, k141_1012_24, k141_1121_7, k141_779_20, k141_483_19, k141_1324_44, k141_739_50